# Cardiolipin Biosynthesis CL(a-13:0/18:2(9Z,11Z)/i-16:0/a-25:0) (SMP0043506, PW044410)

Organism: Homo sapiens
Category: Disease

## Summary
Cardiolipin (CL) is an important component of the inner mitochondrial membrane where it constitutes about 20% of the total lipid composition. It is essential for the optimal function of numerous enzymes that are involved in mitochondrial energy metabolism. (Wikipedia) Cardiolipin biosynthesis occurs mainly in the mitochondria, but there also exists an alternative synthesis route for CDP-diacylglycerol that takes place in the endoplasmic reticulum. This second route may supplement this pathway. All membrane-localized enzymes are coloured dark green in the image. First, dihydroxyacetone phosphate (or glycerone phosphate) from glycolysis is used by the cytosolic enzyme glycerol-3-phosphate dehydrogenase [NAD(+)] to synthesize sn-glycerol 3-phosphate. Second, the mitochondrial outer membrane enzyme glycerol-3-phosphate acyltransferase esterifies an acyl-group to the sn-1 position of sn-glycerol 3-phosphate to form 1-acyl-sn-glycerol 3-phosphate (lysophosphatidic acid or LPA). Third, the enzyme 1-acyl-sn-glycerol-3-phosphate acyltransferase converts LPA into phosphatidic acid (PA or 1,2-diacyl-sn-glycerol 3-phosphate) by esterifying an acyl-group to the sn-2 position of the glycerol backbone. PA is then transferred to the inner mitochondrial membrane to continue cardiolipin synthesis. Fourth, magnesium-dependent phosphatidate cytidylyltransferase catalyzes the conversion of PA into CDP-diacylglycerol. Fifth, CDP-diacylglycerol--glycerol-3-phosphate 3-phosphatidyltransferase synthesizes phosphatidylglycerophosphate (PGP). Sixth, phosphatidylglycerophosphatase and protein-tyrosine phosphatase dephosphorylates PGP to form phosphatidylglycerol (PG). Last, cardiolipin synthase catalyzes the synthesis of cardiolipin by transferring a phosphatidyl group from a second CDP-diacylglycerol to PG. It requires a divalent metal cation cofactor. Newly synthesized cardiolipins undergo remodeling, a process carried out by the enzyme tafazzin. A mutated tafazzin gene disrupts this post-synthetic remodeling and causes Barth syndrome (BTHS), an X-linked human disease (PMID: 16973164). BTHS patients seem to lack acyl specificity and consequently, many potential cardiolipin species can exist (PMID: 16226238).

## Reactions
1. NADH + Dihydroxyacetone phosphate + Hydrogen Ion => NAD + Glycerol 3-phosphate; catalysed by Glycerol-3-phosphate dehydrogenase [NAD(+)], cytoplasmic (GPD1)
2. Anteisotridecanoyl-CoA + Glycerol 3-phosphate => Coenzyme A + LPA(a-13:0/0:0); catalysed by Glycerol-3-phosphate acyltransferase 1, mitochondrial (GPAM)
3. LPA(a-13:0/0:0) + (9Z,11Z)-Octadecadienoyl-CoA => Coenzyme A + PA(a-13:0/18:2(9Z,11Z)); catalysed by 1-acyl-sn-glycerol-3-phosphate acyltransferase epsilon (AGPAT5)
4. Cytidine triphosphate + PA(a-13:0/18:2(9Z,11Z)) => CDP-DG(a-13:0/18:2(9Z,11Z)) + Pyrophosphate; catalysed by Phosphatidate cytidylyltransferase 2 (CDS2); EC 2.7.7.41
5. CDP-DG(a-13:0/18:2(9Z,11Z)) + Glycerol 3-phosphate => Cytidine monophosphate + PGP(a-13:0/18:2(9Z,11Z)); catalysed by CDP-diacylglycerol--glycerol-3-phosphate 3-phosphatidyltransferase, mitochondrial (PGS1); EC 2.7.8.5
6. Water + PGP(a-13:0/18:2(9Z,11Z)) => PG(a-13:0/18:2(9Z,11Z)) + Phosphate; catalysed by Phosphatidylglycerophosphatase and protein-tyrosine phosphatase 1 (PTPMT1)
7. CDP-DG(i-16:0/a-25:0) + PG(a-13:0/18:2(9Z,11Z)) => Cytidine monophosphate + CL(a-13:0/18:2(9Z,11Z)/i-16:0/a-25:0); catalysed by Cardiolipin synthase (CRLS1)

## Linked pathways
Glycolysis via Dihydroxyacetone phosphate

## Proteins
Phosphatidate cytidylyltransferase 2 (CDS2, O95674); Cardiolipin synthase (CRLS1, Q9UJA2); CDP-diacylglycerol--glycerol-3-phosphate 3-phosphatidyltransferase, mitochondrial (PGS1, Q32NB8); Glycerol-3-phosphate acyltransferase 1, mitochondrial (GPAM, Q9HCL2); Glycerol-3-phosphate dehydrogenase [NAD(+)], cytoplasmic (GPD1, P21695); Phosphatidylglycerophosphatase and protein-tyrosine phosphatase 1 (PTPMT1, Q8WUK0); 1-acyl-sn-glycerol-3-phosphate acyltransferase epsilon (AGPAT5, Q9NUQ2)

## Metabolites
(9Z,11Z)-Octadecadienoyl-CoA; Anteisotridecanoyl-CoA; CDP-DG(a-13:0/18:2(9Z,11Z)); CDP-DG(i-16:0/a-25:0); CL(a-13:0/18:2(9Z,11Z)/i-16:0/a-25:0); Coenzyme A; Cytidine monophosphate; Cytidine triphosphate; Dihydroxyacetone phosphate; Glycerol 3-phosphate; Hydrogen Ion; LPA(a-13:0/0:0); NAD; NADH; PA(a-13:0/18:2(9Z,11Z)); PG(a-13:0/18:2(9Z,11Z)); PGP(a-13:0/18:2(9Z,11Z)); Phosphate; Pyrophosphate; Water

## References
PMID 16678169, PMID 21173190, PMID 22409430, PMID 18238778, PMID 16460752, PMID 24549054, PMID 7772607, PMID 14702039, PMID 17974005